Path2Models BMID000000140648: Alanine, aspartate and glutamate metabolism
Organism: Rickettsia amblyommii (strain GAT-30V)
10 reactions and 4 genes.
The model assigns no subsystems; reactions are grouped by the KEGG pathway of their KEGG reaction, so a group may be only a fragment of its pathway. Arrows are two-way because the pipeline did not curate directions.

1. Succinate-semialdehyde:NADP+ oxidoreductase, EC 1.2.1.16, 1.2.1.79
   2 H(+) + succinate(2-) + NADPH <=> 4-oxobutanoate + H2O + NADP(+)  (intracellular)
   Genes: MCE_04015

2. L-Glutamate:NADP+ oxidoreductase (transaminating), EC 1.4.1.13
   H(+) + 2-oxoglutarate + L-glutamine zwitterion + NADPH <=> NADP(+) + 2 L-glutamate  (intracellular)
   Genes: MCE_01270 or MCE_07460

3. L-Aspartate:2-oxoglutarate aminotransferase, EC 2.6.1.1
   oxaloacetate + L-glutamate <=> 2-oxoglutarate + L-aspartate(1-)  (intracellular)
   Genes: MCE_01270

4. L-glutamate:NAD+ oxidoreductase (deaminating), EC 1.4.1.2, 1.4.1.3, 1.4.1.4
   H2O + NAD(+) + L-glutamate <=> H(+) + NADH(2-) + NH4(+) + 2-oxoglutarate  (intracellular)
   Genes: MCE_07460 or MCE_01270

5. L-glutamate:NAD+ oxidoreductase (transaminating), EC 1.4.1.14
   H(+) + NADH(2-) + 2-oxoglutarate + L-glutamine zwitterion <=> NAD(+) + 2 L-glutamate  (intracellular)
   Genes: MCE_01270 or MCE_07460

6. L-Glutamate:ammonia ligase (ADP-forming), EC 6.3.1.2
   H(+) + L-glutamine zwitterion + ADP + phosphate <=> NH4(+) + ATP + L-glutamate  (intracellular)
   Genes: MCE_04265

7. L-Glutamine amidohydrolase, EC 1.4.1.13, 1.4.7.1, 3.5.1.2, 3.5.1.38, 4.3.3.6, 6.3.5.4, 6.3.5.5
   H2O + L-glutamine zwitterion <=> NH4(+) + L-glutamate  (intracellular)
   Genes: MCE_04265

8. L-Glutamate:NADP+ oxidoreductase (deaminating), EC 1.4.1.13, 1.4.1.2, 1.4.1.3, 1.4.1.4
   H2O + NADP(+) + L-glutamate <=> H(+) + NH4(+) + 2-oxoglutarate + NADPH  (intracellular)
   Genes: MCE_01270 or MCE_07460

9. L-Alanine:2-oxoglutarate aminotransferase, EC 2.6.1.2
   pyruvate + L-glutamate <=> 2-oxoglutarate + L-alanine zwitterion  (intracellular)
   Genes: MCE_01270

10. Succinate-semialdehyde:NAD+ oxidoreductase, EC 1.2.1.16, 1.2.1.24
   2 H(+) + NADH(2-) + succinate(2-) <=> 4-oxobutanoate + H2O + NAD(+)  (intracellular)
   Genes: MCE_04015